The Consensus Genome-Scale Metabolic Model of Yeast (cltorrealba/DC_dFBA_Zenteno): Glycerophospholipid metabolism (part 4 of 4)
Organism: Saccharomyces cerevisiae S288C
472 reactions and 32 genes.

339. PS synthase (1-16:0, 2-16:1), ER membrane, EC 2.7.8.8
   CDP-diacylglycerol (1-16:0, 2-16:1) + L-serine → 2 H+ + CMP + phosphatidyl-L-serine (1-16:0, 2-16:1)  (endoplasmic reticulum membrane)
   Genes: CHO1 [YER026C]
   Evidence: PMID 22345606
   Note: model.S(1281,1138) curated (PR #222)

340. DAG kinase (1-16:1, 2-16:1), ER membrane, EC 2.7.1.174
   H+ + diglyceride (1-16:1, 2-16:1) + CTP → phosphatidate (1-16:1, 2-16:1) + CDP  (endoplasmic reticulum membrane)
   Genes: DGK1 [YOR311C]
   Evidence: PMID 22345606
   Note: model.S(1281,1205) curated (PR #222)

341. CDP-diacylglycerol synthase (1-16:1, 2-16:1), ER membrane, EC 2.7.7.41
   H+ + phosphatidate (1-16:1, 2-16:1) + CTP ⇌ diphosphate + CDP-diacylglycerol (1-16:1, 2-16:1)  (endoplasmic reticulum membrane)
   Genes: CDS1 [YBR029C]
   Evidence: PMID 22345606

342. PS synthase (1-16:1, 2-16:1), ER membrane, EC 2.7.8.8
   CDP-diacylglycerol (1-16:1, 2-16:1) + L-serine → 2 H+ + CMP + phosphatidyl-L-serine (1-16:1, 2-16:1)  (endoplasmic reticulum membrane)
   Genes: CHO1 [YER026C]
   Evidence: PMID 22345606
   Note: model.S(1281,1139) curated (PR #222)

343. DAG kinase (1-18:0, 2-16:1), ER membrane, EC 2.7.1.174
   H+ + diglyceride (1-18:0, 2-16:1) + CTP → phosphatidate (1-18:0, 2-16:1) + CDP  (endoplasmic reticulum membrane)
   Genes: DGK1 [YOR311C]
   Evidence: PMID 22345606
   Note: model.S(1281,1206) curated (PR #222)

344. CDP-diacylglycerol synthase (1-18:0, 2-16:1), ER membrane, EC 2.7.7.41
   H+ + phosphatidate (1-18:0, 2-16:1) + CTP ⇌ diphosphate + CDP-diacylglycerol (1-18:0, 2-16:1)  (endoplasmic reticulum membrane)
   Genes: CDS1 [YBR029C]
   Evidence: PMID 22345606

345. PS synthase (1-18:0, 2-16:1), ER membrane, EC 2.7.8.8
   CDP-diacylglycerol (1-18:0, 2-16:1) + L-serine → 2 H+ + CMP + phosphatidyl-L-serine (1-18:0, 2-16:1)  (endoplasmic reticulum membrane)
   Genes: CHO1 [YER026C]
   Evidence: PMID 22345606
   Note: model.S(1281,1140) curated (PR #222)

346. DAG kinase (1-18:1, 2-16:1), ER membrane, EC 2.7.1.174
   H+ + diglyceride (1-18:1, 2-16:1) + CTP → phosphatidate (1-18:1, 2-16:1) + CDP  (endoplasmic reticulum membrane)
   Genes: DGK1 [YOR311C]
   Evidence: PMID 22345606
   Note: model.S(1281,1207) curated (PR #222)

347. CDP-diacylglycerol synthase (1-18:1, 2-16:1), ER membrane, EC 2.7.7.41
   H+ + phosphatidate (1-18:1, 2-16:1) + CTP ⇌ diphosphate + CDP-diacylglycerol (1-18:1, 2-16:1)  (endoplasmic reticulum membrane)
   Genes: CDS1 [YBR029C]
   Evidence: PMID 22345606

348. PS synthase (1-18:1, 2-16:1), ER membrane, EC 2.7.8.8
   CDP-diacylglycerol (1-18:1, 2-16:1) + L-serine → 2 H+ + CMP + phosphatidyl-L-serine (1-18:1, 2-16:1)  (endoplasmic reticulum membrane)
   Genes: CHO1 [YER026C]
   Evidence: PMID 22345606
   Note: model.S(1281,1141) curated (PR #222)

349. DAG kinase (1-16:0, 2-18:1), ER membrane, EC 2.7.1.174
   H+ + diglyceride (1-16:0, 2-18:1) + CTP → phosphatidate (1-16:0, 2-18:1) + CDP  (endoplasmic reticulum membrane)
   Genes: DGK1 [YOR311C]
   Evidence: PMID 22345606
   Note: model.S(1281,1208) curated (PR #222)

350. CDP-diacylglycerol synthase (1-16:0, 2-18:1), ER membrane, EC 2.7.7.41
   H+ + phosphatidate (1-16:0, 2-18:1) + CTP ⇌ diphosphate + CDP-diacylglycerol (1-16:0, 2-18:1)  (endoplasmic reticulum membrane)
   Genes: CDS1 [YBR029C]
   Evidence: PMID 22345606

351. PS synthase (1-16:0, 2-18:1), ER membrane, EC 2.7.8.8
   CDP-diacylglycerol (1-16:0, 2-18:1) + L-serine → 2 H+ + CMP + phosphatidyl-L-serine (1-16:0, 2-18:1)  (endoplasmic reticulum membrane)
   Genes: CHO1 [YER026C]
   Evidence: PMID 22345606
   Note: model.S(1281,1142) curated (PR #222)

352. DAG kinase (1-16:1, 2-18:1), ER membrane, EC 2.7.1.174
   H+ + diglyceride (1-16:1, 2-18:1) + CTP → phosphatidate (1-16:1, 2-18:1) + CDP  (endoplasmic reticulum membrane)
   Genes: DGK1 [YOR311C]
   Evidence: PMID 22345606
   Note: model.S(1281,1209) curated (PR #222)

353. CDP-diacylglycerol synthase (1-16:1, 2-18:1), ER membrane, EC 2.7.7.41
   H+ + phosphatidate (1-16:1, 2-18:1) + CTP ⇌ diphosphate + CDP-diacylglycerol (1-16:1, 2-18:1)  (endoplasmic reticulum membrane)
   Genes: CDS1 [YBR029C]
   Evidence: PMID 22345606

354. PS synthase (1-16:1, 2-18:1), ER membrane, EC 2.7.8.8
   CDP-diacylglycerol (1-16:1, 2-18:1) + L-serine → 2 H+ + CMP + phosphatidyl-L-serine (1-16:1, 2-18:1)  (endoplasmic reticulum membrane)
   Genes: CHO1 [YER026C]
   Evidence: PMID 22345606
   Note: model.S(1281,1143) curated (PR #222)

355. DAG kinase (1-18:0, 2-18:1), ER membrane, EC 2.7.1.174
   H+ + diglyceride (1-18:0, 2-18:1) + CTP → phosphatidate (1-18:0, 2-18:1) + CDP  (endoplasmic reticulum membrane)
   Genes: DGK1 [YOR311C]
   Evidence: PMID 22345606
   Note: model.S(1281,1210) curated (PR #222)

356. CDP-diacylglycerol synthase (1-18:0, 2-18:1), ER membrane, EC 2.7.7.41
   H+ + phosphatidate (1-18:0, 2-18:1) + CTP ⇌ diphosphate + CDP-diacylglycerol (1-18:0, 2-18:1)  (endoplasmic reticulum membrane)
   Genes: CDS1 [YBR029C]
   Evidence: PMID 22345606

357. PS synthase (1-18:0, 2-18:1), ER membrane, EC 2.7.8.8
   CDP-diacylglycerol (1-18:0, 2-18:1) + L-serine → 2 H+ + CMP + phosphatidyl-L-serine (1-18:0, 2-18:1)  (endoplasmic reticulum membrane)
   Genes: CHO1 [YER026C]
   Evidence: PMID 22345606
   Note: model.S(1281,1144) curated (PR #222)

358. DAG kinase (1-18:1, 2-18:1), ER membrane, EC 2.7.1.174
   H+ + diglyceride (1-18:1, 2-18:1) + CTP → phosphatidate (1-18:1, 2-18:1) + CDP  (endoplasmic reticulum membrane)
   Genes: DGK1 [YOR311C]
   Evidence: PMID 22345606
   Note: model.S(1281,1211) curated (PR #222)

359. CDP-diacylglycerol synthase (1-18:1, 2-18:1), ER membrane, EC 2.7.7.41
   H+ + phosphatidate (1-18:1, 2-18:1) + CTP ⇌ diphosphate + CDP-diacylglycerol (1-18:1, 2-18:1)  (endoplasmic reticulum membrane)
   Genes: CDS1 [YBR029C]
   Evidence: PMID 22345606

360. PS synthase (1-18:1, 2-18:1), ER membrane, EC 2.7.8.8
   CDP-diacylglycerol (1-18:1, 2-18:1) + L-serine → 2 H+ + CMP + phosphatidyl-L-serine (1-18:1, 2-18:1)  (endoplasmic reticulum membrane)
   Genes: CHO1 [YER026C]
   Evidence: PMID 22345606
   Note: model.S(1281,1145) curated (PR #222)

361. ethanolaminephosphotransferase (1-16:0, 2-16:1), ER membrane, EC 2.7.8.1, 2.7.8.2
   diglyceride (1-16:0, 2-16:1) + CDP-ethanolamine → H+ + CMP + phosphatidylethanolamine (1-16:0, 2-16:1)  (endoplasmic reticulum membrane)
   Genes: EPT1 [YHR123W]
   Evidence: PMID 22345606

362. PE methyltransferase (1-16:0, 2-16:1), ER membrane, EC 2.1.1.17, 2.1.1.71
   phosphatidylethanolamine (1-16:0, 2-16:1) + S-adenosyl-L-methionine → H+ + S-adenosyl-L-homocysteine + phosphatidyl-N-methylethanolamine (1-16:0, 2-16:1)  (endoplasmic reticulum membrane)
   Genes: CHO2 [YGR157W]
   Evidence: PMID 22345606

363. phosphatidyl-N-methylethanolamine methyltransferase (1-16:0, 2-16:1), ER membrane, EC 2.1.1.17, 2.1.1.71
   S-adenosyl-L-methionine + phosphatidyl-N-methylethanolamine (1-16:0, 2-16:1) → H+ + S-adenosyl-L-homocysteine + phosphatidyl-N,N-dimethylethanolamine (1-16:0, 2-16:1)  (endoplasmic reticulum membrane)
   Genes: OPI3 [YJR073C]
   Evidence: PMID 22345606

364. phosphatidyl-N,N-dimethylethanolamine methyltransferase (1-16:0, 2-16:1), ER membrane, EC 2.1.1.17, 2.1.1.71
   S-adenosyl-L-methionine + phosphatidyl-N,N-dimethylethanolamine (1-16:0, 2-16:1) → H+ + S-adenosyl-L-homocysteine + phosphatidylcholine (1-16:0, 2-16:1)  (endoplasmic reticulum membrane)
   Genes: OPI3 [YJR073C]
   Evidence: PMID 22345606

365. PC phospholipase B (1-16:0, 2-16:1), ER membrane, EC 3.1.1.5
   H2O + phosphatidylcholine (1-16:0, 2-16:1) → H+ + palmitoleate + 1-acylglycerophosphocholine (16:0)  (endoplasmic reticulum membrane)
   Genes: NTE1 [YML059C]
   Evidence: PMID 22345606

366. LPC phospholipase B (16:0), ER membrane, EC 3.1.1.5
   H2O + 1-acylglycerophosphocholine (16:0) → H+ + palmitate + sn-glycero-3-phosphocholine  (endoplasmic reticulum membrane)
   Genes: NTE1 [YML059C]
   Evidence: PMID 22345606

367. ethanolaminephosphotransferase (1-16:1, 2-16:1), ER membrane, EC 2.7.8.1, 2.7.8.2
   diglyceride (1-16:1, 2-16:1) + CDP-ethanolamine → H+ + CMP + phosphatidylethanolamine (1-16:1, 2-16:1)  (endoplasmic reticulum membrane)
   Genes: EPT1 [YHR123W]
   Evidence: PMID 22345606

368. PE methyltransferase (1-16:1, 2-16:1), ER membrane, EC 2.1.1.17, 2.1.1.71
   S-adenosyl-L-methionine + phosphatidylethanolamine (1-16:1, 2-16:1) → H+ + S-adenosyl-L-homocysteine + phosphatidyl-N-methylethanolamine (1-16:1, 2-16:1)  (endoplasmic reticulum membrane)
   Genes: CHO2 [YGR157W]
   Evidence: PMID 22345606

369. phosphatidyl-N-methylethanolamine methyltransferase (1-16:1, 2-16:1), ER membrane, EC 2.1.1.17, 2.1.1.71
   S-adenosyl-L-methionine + phosphatidyl-N-methylethanolamine (1-16:1, 2-16:1) → H+ + S-adenosyl-L-homocysteine + phosphatidyl-N,N-dimethylethanolamine (1-16:1, 2-16:1)  (endoplasmic reticulum membrane)
   Genes: OPI3 [YJR073C]
   Evidence: PMID 22345606

370. phosphatidyl-N,N-dimethylethanolamine methyltransferase (1-16:1, 2-16:1), ER membrane, EC 2.1.1.17, 2.1.1.71
   S-adenosyl-L-methionine + phosphatidyl-N,N-dimethylethanolamine (1-16:1, 2-16:1) → H+ + S-adenosyl-L-homocysteine + phosphatidylcholine (1-16:1, 2-16:1)  (endoplasmic reticulum membrane)
   Genes: OPI3 [YJR073C]
   Evidence: PMID 22345606

371. PC phospholipase B (1-16:1, 2-16:1), ER membrane, EC 3.1.1.5
   H2O + phosphatidylcholine (1-16:1, 2-16:1) → H+ + palmitoleate + 1-acylglycerophosphocholine (16:1)  (endoplasmic reticulum membrane)
   Genes: NTE1 [YML059C]
   Evidence: PMID 22345606

372. LPC phospholipase B (16:1), ER membrane, EC 3.1.1.5
   H2O + 1-acylglycerophosphocholine (16:1) → H+ + palmitoleate + sn-glycero-3-phosphocholine  (endoplasmic reticulum membrane)
   Genes: NTE1 [YML059C]
   Evidence: PMID 22345606

373. ethanolaminephosphotransferase (1-18:0, 2-16:1), ER membrane, EC 2.7.8.1, 2.7.8.2
   diglyceride (1-18:0, 2-16:1) + CDP-ethanolamine → H+ + CMP + phosphatidylethanolamine (1-18:0, 2-16:1)  (endoplasmic reticulum membrane)
   Genes: EPT1 [YHR123W]
   Evidence: PMID 22345606

374. PE methyltransferase (1-18:0, 2-16:1), ER membrane, EC 2.1.1.17, 2.1.1.71
   S-adenosyl-L-methionine + phosphatidylethanolamine (1-18:0, 2-16:1) → H+ + S-adenosyl-L-homocysteine + phosphatidyl-N-methylethanolamine (1-18:0, 2-16:1)  (endoplasmic reticulum membrane)
   Genes: CHO2 [YGR157W]
   Evidence: PMID 22345606

375. phosphatidyl-N-methylethanolamine methyltransferase (1-18:0, 2-16:1), ER membrane, EC 2.1.1.17, 2.1.1.71
   S-adenosyl-L-methionine + phosphatidyl-N-methylethanolamine (1-18:0, 2-16:1) → H+ + S-adenosyl-L-homocysteine + phosphatidyl-N,N-dimethylethanolamine (1-18:0, 2-16:1)  (endoplasmic reticulum membrane)
   Genes: OPI3 [YJR073C]
   Evidence: PMID 22345606

376. phosphatidyl-N,N-dimethylethanolamine methyltransferase (1-18:0, 2-16:1), ER membrane, EC 2.1.1.17, 2.1.1.71
   S-adenosyl-L-methionine + phosphatidyl-N,N-dimethylethanolamine (1-18:0, 2-16:1) → H+ + S-adenosyl-L-homocysteine + phosphatidylcholine (1-18:0, 2-16:1)  (endoplasmic reticulum membrane)
   Genes: OPI3 [YJR073C]
   Evidence: PMID 22345606

377. PC phospholipase B (1-18:0, 2-16:1), ER membrane, EC 3.1.1.5
   H2O + phosphatidylcholine (1-18:0, 2-16:1) → H+ + palmitoleate + 1-acylglycerophosphocholine (18:0)  (endoplasmic reticulum membrane)
   Genes: NTE1 [YML059C]
   Evidence: PMID 22345606

378. LPC phospholipase B (18:0), ER membrane, EC 3.1.1.5
   H2O + 1-acylglycerophosphocholine (18:0) → H+ + stearate + sn-glycero-3-phosphocholine  (endoplasmic reticulum membrane)
   Genes: NTE1 [YML059C]
   Evidence: PMID 22345606

379. ethanolaminephosphotransferase (1-18:1, 2-16:1), ER membrane, EC 2.7.8.1, 2.7.8.2
   diglyceride (1-18:1, 2-16:1) + CDP-ethanolamine → H+ + CMP + phosphatidylethanolamine (1-18:1, 2-16:1)  (endoplasmic reticulum membrane)
   Genes: EPT1 [YHR123W]
   Evidence: PMID 22345606

380. PE methyltransferase (1-18:1, 2-16:1), ER membrane, EC 2.1.1.17, 2.1.1.71
   S-adenosyl-L-methionine + phosphatidylethanolamine (1-18:1, 2-16:1) → H+ + S-adenosyl-L-homocysteine + phosphatidyl-N-methylethanolamine (1-18:1, 2-16:1)  (endoplasmic reticulum membrane)
   Genes: CHO2 [YGR157W]
   Evidence: PMID 22345606

381. phosphatidyl-N-methylethanolamine methyltransferase (1-18:1, 2-16:1), ER membrane, EC 2.1.1.17, 2.1.1.71
   S-adenosyl-L-methionine + phosphatidyl-N-methylethanolamine (1-18:1, 2-16:1) → H+ + S-adenosyl-L-homocysteine + phosphatidyl-N,N-dimethylethanolamine (1-18:1, 2-16:1)  (endoplasmic reticulum membrane)
   Genes: OPI3 [YJR073C]
   Evidence: PMID 22345606

382. phosphatidyl-N,N-dimethylethanolamine methyltransferase (1-18:1, 2-16:1), ER membrane, EC 2.1.1.17, 2.1.1.71
   S-adenosyl-L-methionine + phosphatidyl-N,N-dimethylethanolamine (1-18:1, 2-16:1) → H+ + S-adenosyl-L-homocysteine + phosphatidylcholine (1-18:1, 2-16:1)  (endoplasmic reticulum membrane)
   Genes: OPI3 [YJR073C]
   Evidence: PMID 22345606

383. PC phospholipase B (1-18:1, 2-16:1), ER membrane, EC 3.1.1.5
   H2O + phosphatidylcholine (1-18:1, 2-16:1) → H+ + palmitoleate + 1-acylglycerophosphocholine (18:1)  (endoplasmic reticulum membrane)
   Genes: NTE1 [YML059C]
   Evidence: PMID 22345606

384. LPC phospholipase B (18:1), ER membrane, EC 3.1.1.5
   H2O + 1-acylglycerophosphocholine (18:1) → H+ + oleate + sn-glycero-3-phosphocholine  (endoplasmic reticulum membrane)
   Genes: NTE1 [YML059C]
   Evidence: PMID 22345606

385. ethanolaminephosphotransferase (1-16:0, 2-18:1), ER membrane, EC 2.7.8.1, 2.7.8.2
   diglyceride (1-16:0, 2-18:1) + CDP-ethanolamine → H+ + CMP + phosphatidylethanolamine (1-16:0, 2-18:1)  (endoplasmic reticulum membrane)
   Genes: EPT1 [YHR123W]
   Evidence: PMID 22345606

386. PE methyltransferase (1-16:0, 2-18:1), ER membrane, EC 2.1.1.17, 2.1.1.71
   S-adenosyl-L-methionine + phosphatidylethanolamine (1-16:0, 2-18:1) → H+ + S-adenosyl-L-homocysteine + phosphatidyl-N-methylethanolamine (1-16:0, 2-18:1)  (endoplasmic reticulum membrane)
   Genes: CHO2 [YGR157W]
   Evidence: PMID 22345606

387. phosphatidyl-N-methylethanolamine methyltransferase (1-16:0, 2-18:1), ER membrane, EC 2.1.1.17, 2.1.1.71
   S-adenosyl-L-methionine + phosphatidyl-N-methylethanolamine (1-16:0, 2-18:1) → H+ + S-adenosyl-L-homocysteine + phosphatidyl-N,N-dimethylethanolamine (1-16:0, 2-18:1)  (endoplasmic reticulum membrane)
   Genes: OPI3 [YJR073C]
   Evidence: PMID 22345606

388. phosphatidyl-N,N-dimethylethanolamine methyltransferase (1-16:0, 2-18:1), ER membrane, EC 2.1.1.17, 2.1.1.71
   S-adenosyl-L-methionine + phosphatidyl-N,N-dimethylethanolamine (1-16:0, 2-18:1) → H+ + S-adenosyl-L-homocysteine + phosphatidylcholine (1-16:0, 2-18:1)  (endoplasmic reticulum membrane)
   Genes: OPI3 [YJR073C]
   Evidence: PMID 22345606

389. PC phospholipase B (1-16:0, 2-18:1), ER membrane, EC 3.1.1.5
   H2O + phosphatidylcholine (1-16:0, 2-18:1) → H+ + oleate + 1-acylglycerophosphocholine (16:0)  (endoplasmic reticulum membrane)
   Genes: NTE1 [YML059C]
   Evidence: PMID 22345606

390. ethanolaminephosphotransferase (1-16:1, 2-18:1), ER membrane, EC 2.7.8.1, 2.7.8.2
   diglyceride (1-16:1, 2-18:1) + CDP-ethanolamine → H+ + CMP + phosphatidylethanolamine (1-16:1, 2-18:1)  (endoplasmic reticulum membrane)
   Genes: EPT1 [YHR123W]
   Evidence: PMID 22345606

391. PE methyltransferase (1-16:1, 2-18:1), ER membrane, EC 2.1.1.17, 2.1.1.71
   S-adenosyl-L-methionine + phosphatidylethanolamine (1-16:1, 2-18:1) → H+ + S-adenosyl-L-homocysteine + phosphatidyl-N-methylethanolamine (1-16:1, 2-18:1)  (endoplasmic reticulum membrane)
   Genes: CHO2 [YGR157W]
   Evidence: PMID 22345606

392. phosphatidyl-N-methylethanolamine methyltransferase (1-16:1, 2-18:1), ER membrane, EC 2.1.1.17, 2.1.1.71
   S-adenosyl-L-methionine + phosphatidyl-N-methylethanolamine (1-16:1, 2-18:1) → H+ + S-adenosyl-L-homocysteine + phosphatidyl-N,N-dimethylethanolamine (1-16:1, 2-18:1)  (endoplasmic reticulum membrane)
   Genes: OPI3 [YJR073C]
   Evidence: PMID 22345606

393. phosphatidyl-N,N-dimethylethanolamine methyltransferase (1-16:1, 2-18:1), ER membrane, EC 2.1.1.17, 2.1.1.71
   S-adenosyl-L-methionine + phosphatidyl-N,N-dimethylethanolamine (1-16:1, 2-18:1) → H+ + S-adenosyl-L-homocysteine + phosphatidylcholine (1-16:1, 2-18:1)  (endoplasmic reticulum membrane)
   Genes: OPI3 [YJR073C]
   Evidence: PMID 22345606

394. PC phospholipase B (1-16:1, 2-18:1), ER membrane, EC 3.1.1.5
   H2O + phosphatidylcholine (1-16:1, 2-18:1) → H+ + oleate + 1-acylglycerophosphocholine (16:1)  (endoplasmic reticulum membrane)
   Genes: NTE1 [YML059C]
   Evidence: PMID 22345606

395. ethanolaminephosphotransferase (1-18:0, 2-18:1), ER membrane, EC 2.7.8.1, 2.7.8.2
   diglyceride (1-18:0, 2-18:1) + CDP-ethanolamine → H+ + CMP + phosphatidylethanolamine (1-18:0, 2-18:1)  (endoplasmic reticulum membrane)
   Genes: EPT1 [YHR123W]
   Evidence: PMID 22345606

396. PE methyltransferase (1-18:0, 2-18:1), ER membrane, EC 2.1.1.17, 2.1.1.71
   S-adenosyl-L-methionine + phosphatidylethanolamine (1-18:0, 2-18:1) → H+ + S-adenosyl-L-homocysteine + phosphatidyl-N-methylethanolamine (1-18:0, 2-18:1)  (endoplasmic reticulum membrane)
   Genes: CHO2 [YGR157W]
   Evidence: PMID 22345606

397. phosphatidyl-N-methylethanolamine methyltransferase (1-18:0, 2-18:1), ER membrane, EC 2.1.1.17, 2.1.1.71
   S-adenosyl-L-methionine + phosphatidyl-N-methylethanolamine (1-18:0, 2-18:1) → H+ + S-adenosyl-L-homocysteine + phosphatidyl-N,N-dimethylethanolamine (1-18:0, 2-18:1)  (endoplasmic reticulum membrane)
   Genes: OPI3 [YJR073C]
   Evidence: PMID 22345606

398. phosphatidyl-N,N-dimethylethanolamine methyltransferase (1-18:0, 2-18:1), ER membrane, EC 2.1.1.17, 2.1.1.71
   S-adenosyl-L-methionine + phosphatidyl-N,N-dimethylethanolamine (1-18:0, 2-18:1) → H+ + S-adenosyl-L-homocysteine + phosphatidylcholine (1-18:0, 2-18:1)  (endoplasmic reticulum membrane)
   Genes: OPI3 [YJR073C]
   Evidence: PMID 22345606

399. PC phospholipase B (1-18:0, 2-18:1), ER membrane, EC 3.1.1.5
   H2O + phosphatidylcholine (1-18:0, 2-18:1) → H+ + oleate + 1-acylglycerophosphocholine (18:0)  (endoplasmic reticulum membrane)
   Genes: NTE1 [YML059C]
   Evidence: PMID 22345606

400. ethanolaminephosphotransferase (1-18:1, 2-18:1), ER membrane, EC 2.7.8.1, 2.7.8.2
   diglyceride (1-18:1, 2-18:1) + CDP-ethanolamine → H+ + CMP + phosphatidylethanolamine (1-18:1, 2-18:1)  (endoplasmic reticulum membrane)
   Genes: EPT1 [YHR123W]
   Evidence: PMID 22345606

401. PE methyltransferase (1-18:1, 2-18:1), ER membrane, EC 2.1.1.17, 2.1.1.71
   S-adenosyl-L-methionine + phosphatidylethanolamine (1-18:1, 2-18:1) → H+ + S-adenosyl-L-homocysteine + phosphatidyl-N-methylethanolamine (1-18:1, 2-18:1)  (endoplasmic reticulum membrane)
   Genes: CHO2 [YGR157W]
   Evidence: PMID 22345606

402. phosphatidyl-N-methylethanolamine methyltransferase (1-18:1, 2-18:1), ER membrane, EC 2.1.1.17, 2.1.1.71
   S-adenosyl-L-methionine + phosphatidyl-N-methylethanolamine (1-18:1, 2-18:1) → H+ + S-adenosyl-L-homocysteine + phosphatidyl-N,N-dimethylethanolamine (1-18:1, 2-18:1)  (endoplasmic reticulum membrane)
   Genes: OPI3 [YJR073C]
   Evidence: PMID 22345606

403. phosphatidyl-N,N-dimethylethanolamine methyltransferase (1-18:1, 2-18:1), ER membrane, EC 2.1.1.17, 2.1.1.71
   S-adenosyl-L-methionine + phosphatidyl-N,N-dimethylethanolamine (1-18:1, 2-18:1) → H+ + S-adenosyl-L-homocysteine + phosphatidylcholine (1-18:1, 2-18:1)  (endoplasmic reticulum membrane)
   Genes: OPI3 [YJR073C]
   Evidence: PMID 22345606

404. PC phospholipase B (1-18:1, 2-18:1), ER membrane, EC 3.1.1.5
   H2O + phosphatidylcholine (1-18:1, 2-18:1) → H+ + oleate + 1-acylglycerophosphocholine (18:1)  (endoplasmic reticulum membrane)
   Genes: NTE1 [YML059C]
   Evidence: PMID 22345606

405. cholinephosphotransferase (1-16:0, 2-16:1), ER membrane, EC 2.7.8.1, 2.7.8.2
   diglyceride (1-16:0, 2-16:1) + CDP-choline → H+ + CMP + phosphatidylcholine (1-16:0, 2-16:1)  (endoplasmic reticulum membrane)
   Genes: EPT1 [YHR123W] or CPT1 [YNL130C]
   Evidence: PMID 22345606

406. cholinephosphotransferase (1-16:1, 2-16:1), ER membrane, EC 2.7.8.1, 2.7.8.2
   diglyceride (1-16:1, 2-16:1) + CDP-choline → H+ + CMP + phosphatidylcholine (1-16:1, 2-16:1)  (endoplasmic reticulum membrane)
   Genes: EPT1 [YHR123W] or CPT1 [YNL130C]
   Evidence: PMID 22345606

407. cholinephosphotransferase (1-18:0, 2-16:1), ER membrane, EC 2.7.8.1, 2.7.8.2
   diglyceride (1-18:0, 2-16:1) + CDP-choline → H+ + CMP + phosphatidylcholine (1-18:0, 2-16:1)  (endoplasmic reticulum membrane)
   Genes: EPT1 [YHR123W] or CPT1 [YNL130C]
   Evidence: PMID 22345606

408. cholinephosphotransferase (1-18:1, 2-16:1), ER membrane, EC 2.7.8.1, 2.7.8.2
   diglyceride (1-18:1, 2-16:1) + CDP-choline → H+ + CMP + phosphatidylcholine (1-18:1, 2-16:1)  (endoplasmic reticulum membrane)
   Genes: EPT1 [YHR123W] or CPT1 [YNL130C]
   Evidence: PMID 22345606

409. cholinephosphotransferase (1-16:0, 2-18:1), ER membrane, EC 2.7.8.1, 2.7.8.2
   diglyceride (1-16:0, 2-18:1) + CDP-choline → H+ + CMP + phosphatidylcholine (1-16:0, 2-18:1)  (endoplasmic reticulum membrane)
   Genes: EPT1 [YHR123W] or CPT1 [YNL130C]
   Evidence: PMID 22345606

410. cholinephosphotransferase (1-16:1, 2-18:1), ER membrane, EC 2.7.8.1, 2.7.8.2
   diglyceride (1-16:1, 2-18:1) + CDP-choline → H+ + CMP + phosphatidylcholine (1-16:1, 2-18:1)  (endoplasmic reticulum membrane)
   Genes: EPT1 [YHR123W] or CPT1 [YNL130C]
   Evidence: PMID 22345606

411. cholinephosphotransferase (1-18:0, 2-18:1), ER membrane, EC 2.7.8.1, 2.7.8.2
   diglyceride (1-18:0, 2-18:1) + CDP-choline → H+ + CMP + phosphatidylcholine (1-18:0, 2-18:1)  (endoplasmic reticulum membrane)
   Genes: EPT1 [YHR123W] or CPT1 [YNL130C]
   Evidence: PMID 22345606

412. cholinephosphotransferase (1-18:1, 2-18:1), ER membrane, EC 2.7.8.1, 2.7.8.2
   diglyceride (1-18:1, 2-18:1) + CDP-choline → H+ + CMP + phosphatidylcholine (1-18:1, 2-18:1)  (endoplasmic reticulum membrane)
   Genes: EPT1 [YHR123W] or CPT1 [YNL130C]
   Evidence: PMID 22345606

413. PC phospholipase B (1-16:0, 2-16:1), cell envelope, EC 3.1.1.5
   phosphatidylcholine (1-16:0, 2-16:1) + H2O → H+ + 1-acylglycerophosphocholine (16:0) + palmitoleate  (cell envelope)
   Genes: PLB1 [YMR008C]
   Evidence: PMID 22345606

414. LPC phospholipase B (16:0), cell envelope, EC 3.1.1.5
   H2O + 1-acylglycerophosphocholine (16:0) → H+ + sn-glycero-3-phosphocholine + palmitate  (cell envelope)
   Genes: PLB1 [YMR008C]
   Evidence: PMID 22345606

415. PC phospholipase B (1-16:1, 2-16:1), cell envelope, EC 3.1.1.5
   H2O + phosphatidylcholine (1-16:1, 2-16:1) → H+ + palmitoleate + 1-acylglycerophosphocholine (16:1)  (cell envelope)
   Genes: PLB1 [YMR008C]
   Evidence: PMID 22345606

416. LPC phospholipase B (16:1), cell envelope, EC 3.1.1.5
   H2O + 1-acylglycerophosphocholine (16:1) → H+ + sn-glycero-3-phosphocholine + palmitoleate  (cell envelope)
   Genes: PLB1 [YMR008C]
   Evidence: PMID 22345606

417. PC phospholipase B (1-18:0, 2-16:1), cell envelope, EC 3.1.1.5
   H2O + phosphatidylcholine (1-18:0, 2-16:1) → H+ + palmitoleate + 1-acylglycerophosphocholine (18:0)  (cell envelope)
   Genes: PLB1 [YMR008C]
   Evidence: PMID 22345606

418. LPC phospholipase B (18:0), cell envelope, EC 3.1.1.5
   H2O + 1-acylglycerophosphocholine (18:0) → H+ + sn-glycero-3-phosphocholine + stearate  (cell envelope)
   Genes: PLB1 [YMR008C]
   Evidence: PMID 22345606

419. PC phospholipase B (1-18:1, 2-16:1), cell envelope, EC 3.1.1.5
   H2O + phosphatidylcholine (1-18:1, 2-16:1) → H+ + palmitoleate + 1-acylglycerophosphocholine (18:1)  (cell envelope)
   Genes: PLB1 [YMR008C]
   Evidence: PMID 22345606

420. LPC phospholipase B (18:1), cell envelope, EC 3.1.1.5
   H2O + 1-acylglycerophosphocholine (18:1) → H+ + sn-glycero-3-phosphocholine + oleate  (cell envelope)
   Genes: PLB1 [YMR008C]
   Evidence: PMID 22345606

421. PC phospholipase B (1-16:0, 2-18:1), cell envelope, EC 3.1.1.5
   H2O + phosphatidylcholine (1-16:0, 2-18:1) → H+ + 1-acylglycerophosphocholine (16:0) + oleate  (cell envelope)
   Genes: PLB1 [YMR008C]
   Evidence: PMID 22345606

422. PC phospholipase B (1-16:1, 2-18:1), cell envelope, EC 3.1.1.5
   H2O + phosphatidylcholine (1-16:1, 2-18:1) → H+ + 1-acylglycerophosphocholine (16:1) + oleate  (cell envelope)
   Genes: PLB1 [YMR008C]
   Evidence: PMID 22345606

423. PC phospholipase B (1-18:0, 2-18:1), cell envelope, EC 3.1.1.5
   H2O + phosphatidylcholine (1-18:0, 2-18:1) → H+ + 1-acylglycerophosphocholine (18:0) + oleate  (cell envelope)
   Genes: PLB1 [YMR008C]
   Evidence: PMID 22345606

424. PC phospholipase B (1-18:1, 2-18:1), cell envelope, EC 3.1.1.5
   H2O + phosphatidylcholine (1-18:1, 2-18:1) → H+ + 1-acylglycerophosphocholine (18:1) + oleate  (cell envelope)
   Genes: PLB1 [YMR008C]
   Evidence: PMID 22345606

425. PE phospholipase B (1-16:0, 2-16:1), cell envelope, EC 3.1.1.5
   H2O + phosphatidylethanolamine (1-16:0, 2-16:1) → H+ + palmitoleate + 1-acylglycerophosphoethanolamine (16:0)  (cell envelope)
   Genes: PLB2 [YMR006C] or PLB1 [YMR008C]
   Evidence: PMID 22345606

426. LPE phospholipase B (16:0), cell envelope, EC 3.1.1.5
   H2O + 1-acylglycerophosphoethanolamine (16:0) → H+ + palmitate + sn-glycero-3-phosphoethanolamine  (cell envelope)
   Genes: PLB2 [YMR006C] or PLB1 [YMR008C]
   Evidence: PMID 22345606

427. PE phospholipase B (1-16:1, 2-16:1), cell envelope, EC 3.1.1.5
   H2O + phosphatidylethanolamine (1-16:1, 2-16:1) → H+ + palmitoleate + 1-acylglycerophosphoethanolamine (16:1)  (cell envelope)
   Genes: PLB2 [YMR006C] or PLB1 [YMR008C]
   Evidence: PMID 22345606

428. LPE phospholipase B (16:1), cell envelope, EC 3.1.1.5
   H2O + 1-acylglycerophosphoethanolamine (16:1) → H+ + palmitoleate + sn-glycero-3-phosphoethanolamine  (cell envelope)
   Genes: PLB2 [YMR006C] or PLB1 [YMR008C]
   Evidence: PMID 22345606

429. PE phospholipase B (1-18:0, 2-16:1), cell envelope, EC 3.1.1.5
   H2O + phosphatidylethanolamine (1-18:0, 2-16:1) → H+ + palmitoleate + 1-acylglycerophosphoethanolamine (18:0)  (cell envelope)
   Genes: PLB2 [YMR006C] or PLB1 [YMR008C]
   Evidence: PMID 22345606

430. LPE phospholipase B (18:0), cell envelope, EC 3.1.1.5
   H2O + 1-acylglycerophosphoethanolamine (18:0) → H+ + stearate + sn-glycero-3-phosphoethanolamine  (cell envelope)
   Genes: PLB2 [YMR006C] or PLB1 [YMR008C]
   Evidence: PMID 22345606

431. PE phospholipase B (1-18:1, 2-16:1), cell envelope, EC 3.1.1.5
   H2O + phosphatidylethanolamine (1-18:1, 2-16:1) → H+ + palmitoleate + 1-acylglycerophosphoethanolamine (18:1)  (cell envelope)
   Genes: PLB2 [YMR006C] or PLB1 [YMR008C]
   Evidence: PMID 22345606

432. LPE phospholipase B (18:1), cell envelope, EC 3.1.1.5
   H2O + 1-acylglycerophosphoethanolamine (18:1) → H+ + oleate + sn-glycero-3-phosphoethanolamine  (cell envelope)
   Genes: PLB2 [YMR006C] or PLB1 [YMR008C]
   Evidence: PMID 22345606

433. PE phospholipase B (1-16:0, 2-18:1), cell envelope, EC 3.1.1.5
   H2O + phosphatidylethanolamine (1-16:0, 2-18:1) → H+ + oleate + 1-acylglycerophosphoethanolamine (16:0)  (cell envelope)
   Genes: PLB2 [YMR006C] or PLB1 [YMR008C]
   Evidence: PMID 22345606

434. PE phospholipase B (1-16:1, 2-18:1), cell envelope, EC 3.1.1.5
   H2O + phosphatidylethanolamine (1-16:1, 2-18:1) → H+ + oleate + 1-acylglycerophosphoethanolamine (16:1)  (cell envelope)
   Genes: PLB2 [YMR006C] or PLB1 [YMR008C]
   Evidence: PMID 22345606

435. PE phospholipase B (1-18:0, 2-18:1), cell envelope, EC 3.1.1.5
   H2O + phosphatidylethanolamine (1-18:0, 2-18:1) → H+ + oleate + 1-acylglycerophosphoethanolamine (18:0)  (cell envelope)
   Genes: PLB2 [YMR006C] or PLB1 [YMR008C]
   Evidence: PMID 22345606

436. PE phospholipase B (1-18:1, 2-18:1), cell envelope, EC 3.1.1.5
   H2O + phosphatidylethanolamine (1-18:1, 2-18:1) → H+ + oleate + 1-acylglycerophosphoethanolamine (18:1)  (cell envelope)
   Genes: PLB2 [YMR006C] or PLB1 [YMR008C]
   Evidence: PMID 22345606

437. PS phospholipase B (1-16:0, 2-16:1), cell envelope, EC 3.1.1.5
   H2O + phosphatidyl-L-serine (1-16:0, 2-16:1) → H+ + palmitoleate + 1-acylglycerophosphoserine (16:0)  (cell envelope)
   Genes: PLB2 [YMR006C] or PLB3 [YOL011W]
   Evidence: PMID 22345606

438. LPS phospholipase B (16:0), cell envelope, EC 3.1.1.5
   H2O + 1-acylglycerophosphoserine (16:0) → H+ + palmitate + sn-glycero-3-phosphoserine  (cell envelope)
   Genes: PLB2 [YMR006C] or PLB3 [YOL011W]
   Evidence: PMID 22345606

439. PS phospholipase B (1-16:1, 2-16:1), cell envelope, EC 3.1.1.5
   H2O + phosphatidyl-L-serine (1-16:1, 2-16:1) → H+ + palmitoleate + 1-acylglycerophosphoserine (16:1)  (cell envelope)
   Genes: PLB2 [YMR006C] or PLB3 [YOL011W]
   Evidence: PMID 22345606

440. LPS phospholipase B (16:1), cell envelope, EC 3.1.1.5
   H2O + 1-acylglycerophosphoserine (16:1) → H+ + palmitoleate + sn-glycero-3-phosphoserine  (cell envelope)
   Genes: PLB2 [YMR006C] or PLB3 [YOL011W]
   Evidence: PMID 22345606

441. PS phospholipase B (1-18:0, 2-16:1), cell envelope, EC 3.1.1.5
   H2O + phosphatidyl-L-serine (1-18:0, 2-16:1) → H+ + palmitoleate + 1-acylglycerophosphoserine (18:0)  (cell envelope)
   Genes: PLB2 [YMR006C] or PLB3 [YOL011W]
   Evidence: PMID 22345606

442. LPS phospholipase B (18:0), cell envelope, EC 3.1.1.5
   H2O + 1-acylglycerophosphoserine (18:0) → H+ + stearate + sn-glycero-3-phosphoserine  (cell envelope)
   Genes: PLB2 [YMR006C] or PLB3 [YOL011W]
   Evidence: PMID 22345606

443. PS phospholipase B (1-18:1, 2-16:1), cell envelope, EC 3.1.1.5
   H2O + phosphatidyl-L-serine (1-18:1, 2-16:1) → H+ + palmitoleate + 1-acylglycerophosphoserine (18:1)  (cell envelope)
   Genes: PLB2 [YMR006C] or PLB3 [YOL011W]
   Evidence: PMID 22345606

444. LPS phospholipase B (18:1), cell envelope, EC 3.1.1.5
   H2O + 1-acylglycerophosphoserine (18:1) → H+ + oleate + sn-glycero-3-phosphoserine  (cell envelope)
   Genes: PLB2 [YMR006C] or PLB3 [YOL011W]
   Evidence: PMID 22345606

445. PS phospholipase B (1-16:0, 2-18:1), cell envelope, EC 3.1.1.5
   H2O + phosphatidyl-L-serine (1-16:0, 2-18:1) → H+ + oleate + 1-acylglycerophosphoserine (16:0)  (cell envelope)
   Genes: PLB2 [YMR006C] or PLB3 [YOL011W]
   Evidence: PMID 22345606

446. PS phospholipase B (1-16:1, 2-18:1), cell envelope, EC 3.1.1.5
   H2O + phosphatidyl-L-serine (1-16:1, 2-18:1) → H+ + oleate + 1-acylglycerophosphoserine (16:1)  (cell envelope)
   Genes: PLB2 [YMR006C] or PLB3 [YOL011W]
   Evidence: PMID 22345606

447. PS phospholipase B (1-18:0, 2-18:1), cell envelope, EC 3.1.1.5
   H2O + phosphatidyl-L-serine (1-18:0, 2-18:1) → H+ + oleate + 1-acylglycerophosphoserine (18:0)  (cell envelope)
   Genes: PLB2 [YMR006C] or PLB3 [YOL011W]
   Evidence: PMID 22345606

448. PS phospholipase B (1-18:1, 2-18:1), cell envelope, EC 3.1.1.5
   H2O + phosphatidyl-L-serine (1-18:1, 2-18:1) → H+ + oleate + 1-acylglycerophosphoserine (18:1)  (cell envelope)
   Genes: PLB2 [YMR006C] or PLB3 [YOL011W]
   Evidence: PMID 22345606

449. PI phospholipase B (1-16:0, 2-16:1), cell envelope, EC 3.1.1.5
   1-phosphatidyl-1D-myo-inositol (1-16:0, 2-16:1) + H2O → H+ + palmitoleate + 1-acylglycerophosphoinositol (16:0)  (cell envelope)
   Genes: PLB3 [YOL011W]
   Evidence: PMID 22345606

450. LPI phospholipase B (16:0), cell envelope, EC 3.1.1.5
   H2O + 1-acylglycerophosphoinositol (16:0) → 2 H+ + palmitate + 1-(sn-glycero-3-phospho)-1D-myo-inositol  (cell envelope)
   Genes: PLB3 [YOL011W]
   Evidence: PMID 22345606
   Note: model.S(600,1752) curated (PR #222)

451. PI phospholipase B (1-16:1, 2-16:1), cell envelope, EC 3.1.1.5
   1-phosphatidyl-1D-myo-inositol (1-16:1, 2-16:1) + H2O → H+ + palmitoleate + 1-acylglycerophosphoinositol (16:1)  (cell envelope)
   Genes: PLB3 [YOL011W]
   Evidence: PMID 22345606

452. LPI phospholipase B (16:1), cell envelope, EC 3.1.1.5
   H2O + 1-acylglycerophosphoinositol (16:1) → 2 H+ + palmitoleate + 1-(sn-glycero-3-phospho)-1D-myo-inositol  (cell envelope)
   Genes: PLB3 [YOL011W]
   Evidence: PMID 22345606
   Note: model.S(600,1753) curated (PR #222)

453. PI phospholipase B (1-18:0, 2-16:1), cell envelope, EC 3.1.1.5
   1-phosphatidyl-1D-myo-inositol (1-18:0, 2-16:1) + H2O → H+ + palmitoleate + 1-acylglycerophosphoinositol (18:0)  (cell envelope)
   Genes: PLB3 [YOL011W]
   Evidence: PMID 22345606

454. LPI phospholipase B (18:0), cell envelope, EC 3.1.1.5
   H2O + 1-acylglycerophosphoinositol (18:0) → 2 H+ + stearate + 1-(sn-glycero-3-phospho)-1D-myo-inositol  (cell envelope)
   Genes: PLB3 [YOL011W]
   Evidence: PMID 22345606
   Note: model.S(600,1754) curated (PR #222)

455. PI phospholipase B (1-18:1, 2-16:1), cell envelope, EC 3.1.1.5
   1-phosphatidyl-1D-myo-inositol (1-18:1, 2-16:1) + H2O → H+ + palmitoleate + 1-acylglycerophosphoinositol (18:1)  (cell envelope)
   Genes: PLB3 [YOL011W]
   Evidence: PMID 22345606

456. LPI phospholipase B (18:1), cell envelope, EC 3.1.1.5
   H2O + 1-acylglycerophosphoinositol (18:1) → 2 H+ + oleate + 1-(sn-glycero-3-phospho)-1D-myo-inositol  (cell envelope)
   Genes: PLB3 [YOL011W]
   Evidence: PMID 22345606
   Note: model.S(600,1755) curated (PR #222)

457. PI phospholipase B (1-16:0, 2-18:1), cell envelope, EC 3.1.1.5
   1-phosphatidyl-1D-myo-inositol (1-16:0, 2-18:1) + H2O → H+ + oleate + 1-acylglycerophosphoinositol (16:0)  (cell envelope)
   Genes: PLB3 [YOL011W]
   Evidence: PMID 22345606

458. PI phospholipase B (1-16:1, 2-18:1), cell envelope, EC 3.1.1.5
   1-phosphatidyl-1D-myo-inositol (1-16:1, 2-18:1) + H2O → H+ + oleate + 1-acylglycerophosphoinositol (16:1)  (cell envelope)
   Genes: PLB3 [YOL011W]
   Evidence: PMID 22345606

459. PI phospholipase B (1-18:0, 2-18:1), cell envelope, EC 3.1.1.5
   1-phosphatidyl-1D-myo-inositol (1-18:0, 2-18:1) + H2O → H+ + oleate + 1-acylglycerophosphoinositol (18:0)  (cell envelope)
   Genes: PLB3 [YOL011W]
   Evidence: PMID 22345606

460. PI phospholipase B (1-18:1, 2-18:1), cell envelope, EC 3.1.1.5
   1-phosphatidyl-1D-myo-inositol (1-18:1, 2-18:1) + H2O → H+ + oleate + 1-acylglycerophosphoinositol (18:1)  (cell envelope)
   Genes: PLB3 [YOL011W]
   Evidence: PMID 22345606

461. PC phospholipase D (1-16:0, 2-16:1), cell envelope, EC 3.1.4.4
   H+ + phosphatidylcholine (1-16:0, 2-16:1) + H2O → choline + phosphatidate (1-16:0, 2-16:1)  (cell envelope)
   Genes: SPO14 [YKR031C]
   Evidence: PMID 22345606
   Note: model.S(600,1778) curated (PR #222)

462. PC phospholipase D (1-16:1, 2-16:1), cell envelope, EC 3.1.4.4
   H+ + H2O + phosphatidylcholine (1-16:1, 2-16:1) → choline + phosphatidate (1-16:1, 2-16:1)  (cell envelope)
   Genes: SPO14 [YKR031C]
   Evidence: PMID 22345606
   Note: model.S(600,1779) curated (PR #222)

463. PC phospholipase D (1-18:0, 2-16:1), cell envelope, EC 3.1.4.4
   H+ + H2O + phosphatidylcholine (1-18:0, 2-16:1) → choline + phosphatidate (1-18:0, 2-16:1)  (cell envelope)
   Genes: SPO14 [YKR031C]
   Evidence: PMID 22345606
   Note: model.S(600,1780) curated (PR #222)

464. PC phospholipase D (1-18:1, 2-16:1), cell envelope, EC 3.1.4.4
   H+ + H2O + phosphatidylcholine (1-18:1, 2-16:1) → choline + phosphatidate (1-18:1, 2-16:1)  (cell envelope)
   Genes: SPO14 [YKR031C]
   Evidence: PMID 22345606
   Note: model.S(600,1781) curated (PR #222)

465. PC phospholipase D (1-16:0, 2-18:1), cell envelope, EC 3.1.4.4
   H+ + H2O + phosphatidylcholine (1-16:0, 2-18:1) → choline + phosphatidate (1-16:0, 2-18:1)  (cell envelope)
   Genes: SPO14 [YKR031C]
   Evidence: PMID 22345606
   Note: model.S(600,1782) curated (PR #222)

466. PC phospholipase D (1-16:1, 2-18:1), cell envelope, EC 3.1.4.4
   H+ + H2O + phosphatidylcholine (1-16:1, 2-18:1) → choline + phosphatidate (1-16:1, 2-18:1)  (cell envelope)
   Genes: SPO14 [YKR031C]
   Evidence: PMID 22345606
   Note: model.S(600,1783) curated (PR #222)

467. PC phospholipase D (1-18:0, 2-18:1), cell envelope, EC 3.1.4.4
   H+ + H2O + phosphatidylcholine (1-18:0, 2-18:1) → choline + phosphatidate (1-18:0, 2-18:1)  (cell envelope)
   Genes: SPO14 [YKR031C]
   Evidence: PMID 22345606
   Note: model.S(600,1784) curated (PR #222)

468. PC phospholipase D (1-18:1, 2-18:1), cell envelope, EC 3.1.4.4
   H+ + H2O + phosphatidylcholine (1-18:1, 2-18:1) → choline + phosphatidate (1-18:1, 2-18:1)  (cell envelope)
   Genes: SPO14 [YKR031C]
   Evidence: PMID 22345606
   Note: model.S(600,1785) curated (PR #222)

469. CTP:phosphatidate cytidyltransferase, EC 2.7.7.41
   CTP + H+ + phosphatidate ⇌ diphosphate + CDP-diacylglycerol  (mitochondrion)
   Genes: TAM41 [YGR046W]
   Note: added after new annotation (PR #142) | model.S(606,3616) curated (PR #222)

470. Putative esterase YMR210W (EC 3.1.1.-)
   H2O + 1-oleoyl-sn-glycerol → glycerol + H+ + oleate  (cytoplasm)
   Genes: MGL2 [YMR210W]
   Note: added after new annotation (PR #142)

471. glycerol-3-phosphate dehydrogenase (fad), EC 1.1.5.3
   FAD + glycerol 3-phosphate + H+ → dihydroxyacetone phosphate + FADH2  (mitochondrion)
   Genes: GUT2 [YIL155C]
   Note: model.S(606,384) curated (PR #222)

472. glycerol-3-phosphate dehydrogenase (NAD), EC 1.1.1.8
   dihydroxyacetone phosphate + H+ + NADH → glycerol 3-phosphate + NAD  (mitochondrion)
   Genes: GPD2 [YOL059W]